Pathway: Degradation of aromatic compounds - Thalassotalea fonticola
KEGG pathway tft01220
Organism: Thalassotalea fonticola (Prokaryotes > Bacteria > other Gammaproteobacteria > Thalassotalea)
Genes are placed on KEGG's reference pathway by orthology. The organism may not use every step.
Only part of this genome's gene assignments is listed here.
Class: Pathway map

[Reactions]
  2-Hydroxy-2,4-pentadienoate => 4-Hydroxy-2-oxopentanoate. 2-Hydroxy-2,4-pentadienoate + H2O <=> 4-Hydroxy-2-oxopentanoate (R02601, EC 4.2.1.80). Catalysed by 2-keto-4-pentenoate hydratase: mhpD (RI844_19340).
  4-Hydroxy-2-oxopentanoate => Pyruvate + Acetaldehyde. Acetaldehyde + Pyruvate <=> 4-Hydroxy-2-oxopentanoate (R00750, EC 4.1.3.39). Catalysed by 4-hydroxy 2-oxovalerate aldolase: dmpG (RI844_19350).
  Acetaldehyde => Acetyl-CoA. Acetaldehyde + CoA + NAD+ <=> Acetyl-CoA + NADH + H+ (R00228, EC 1.2.1.10). Catalysed by acetaldehyde dehydrogenase: RI844_19345.
  3,4-Dihydroxybenzoate => 3-Carboxy-cis,cis-muconate. 3,4-Dihydroxybenzoate + Oxygen <=> 3-Carboxy-cis,cis-muconate (R01631, EC 1.13.11.3). Catalysed by protocatechuate 3,4-dioxygenase, beta subunit: RI844_00720, RI844_19225.
  1-Hydroxymethylnaphthalene => 1-Naphthaldehyde. 1-Hydroxymethylnaphthalene + NAD+ <=> 1-Naphthaldehyde + NADH + H+ (R06917, EC 1.1.1.1). Catalysed by S-(hydroxymethyl)glutathione dehydrogenase / alcohol dehydrogenase: RI844_13285.
  (2-Naphthyl)methanol => 2-Naphthaldehyde. (2-Naphthyl)methanol + NAD+ <=> 2-Naphthaldehyde + NADH + H+ (R06927, EC 1.1.1.1). Catalysed by S-(hydroxymethyl)glutathione dehydrogenase / alcohol dehydrogenase: RI844_13285.
